One subsystem of Generic genome-scale metabolic model of Homo sapiens (QuantitativeBiology/ai-hackathon-humangem), a genome-scale metabolic model of Homo sapiens: 131 reactions and 6 genes.

reaction | equation | compartment | EC | gene rule | PMID
Acetyl-CoA:carnitine O-acetyltransferase | CoA + O-acetylcarnitine ⇌ acetyl-CoA + L-carnitine | endoplasmic reticulum | 2.3.1.7 | CRAT | 14598172, 2351134, 6361812, 8132483
solute carrier (L-carnitine) | L-carnitine [cytosol] + O-acetylcarnitine [endoplasmic reticulum] ⇌ L-carnitine [endoplasmic reticulum] + O-acetylcarnitine [cytosol] | several | - | SLC22A5 | 14598172, 18406340, 6361812, 8132483, 1735445, 1988962, 2351134, 2355017, 7892212
solute carrier (L-carnitine) | L-carnitine [cytosol] + malonyl-carnitine [endoplasmic reticulum] ⇌ L-carnitine [endoplasmic reticulum] + malonyl-carnitine [cytosol] | several | - | SLC25A20 | 14598172, 18406340, 6361812, 8132483, 1735445, 1988962, 2351134, 2355017, 7892212
palmitoyl-CoA:L-carnitine O-palmitoyltransferase | CoA + malonyl-carnitine ⇌ L-carnitine + malonyl-CoA | endoplasmic reticulum | 2.3.1.7 | CRAT | 1735445, 1988962, 2355017, 6361812, 7892212
solute carrier (dodecanoylcarnitine) | dodecanoylcarnitine [endoplasmic reticulum] + L-carnitine [cytosol] ⇌ dodecanoylcarnitine [cytosol] + L-carnitine [endoplasmic reticulum] | several | - | SLC22A5 | -
carnitine O-acetyltransferase (dodecanoylcarnitine) | CoA + dodecanoylcarnitine ⇌ lauroyl-CoA + L-carnitine | endoplasmic reticulum | 2.3.1.7 | CRAT | -
solute carrier (L-carnitine) | L-carnitine [cytosol] + tridecanoylcarnitine [endoplasmic reticulum] ⇌ L-carnitine [endoplasmic reticulum] + tridecanoylcarnitine [cytosol] | several | - | SLC22A5 | -
carnitine O-acetyltransferase (tridecanoylcarnitine) | CoA + tridecanoylcarnitine ⇌ L-carnitine + tridecanoyl-CoA | endoplasmic reticulum | 2.3.1.7 | CRAT | -
solute carrier (L-carnitine) | L-carnitine [cytosol] + tetradecanoylcarnitine [endoplasmic reticulum] ⇌ L-carnitine [endoplasmic reticulum] + tetradecanoylcarnitine [cytosol] | several | - | SLC22A5 | -
carnitine O-acetyltransferase (tetradecanoylcarnitine) | CoA + tetradecanoylcarnitine ⇌ L-carnitine + myristoyl-CoA | endoplasmic reticulum | 2.3.1.7 | CRAT | -
solute carrier (L-carnitine) | L-carnitine [cytosol] + tetradecenoylcarnitine(5) [endoplasmic reticulum] ⇌ L-carnitine [endoplasmic reticulum] + tetradecenoylcarnitine(5) [cytosol] | several | - | SLC22A5 | -
carnitine O-acetyltransferase ((9E)-tetradecenoyl-CoA) | (9E)-tetradecenoyl-CoA + L-carnitine ⇌ CoA + tetradecenoylcarnitine(5) | endoplasmic reticulum | 2.3.1.7 | CRAT | -
solute carrier (L-carnitine) | L-carnitine [cytosol] + tetradecenoylcarnitine(7) [endoplasmic reticulum] ⇌ L-carnitine [endoplasmic reticulum] + tetradecenoylcarnitine(7) [cytosol] | several | - | SLC22A5 | -
carnitine O-acetyltransferase ((7Z)-tetradecenoyl-CoA) | (7Z)-tetradecenoyl-CoA + L-carnitine ⇌ CoA + tetradecenoylcarnitine(7) | endoplasmic reticulum | 2.3.1.7 | CRAT | -
solute carrier (L-carnitine) | L-carnitine [cytosol] + tetradecenoylcarnitine(9) [endoplasmic reticulum] ⇌ L-carnitine [endoplasmic reticulum] + tetradecenoylcarnitine(9) [cytosol] | several | - | SLC22A5 | -
carnitine O-acetyltransferase (5-tetradecenoyl-CoA) | 5-tetradecenoyl-CoA + L-carnitine ⇌ CoA + tetradecenoylcarnitine(9) | endoplasmic reticulum | 2.3.1.7 | CRAT | -
solute carrier (L-carnitine) | L-carnitine [cytosol] + pentadecanoylcarnitine [endoplasmic reticulum] ⇌ L-carnitine [endoplasmic reticulum] + pentadecanoylcarnitine [cytosol] | several | - | SLC22A5 | -
carnitine O-acetyltransferase (pentadecanoylcarnitine) | CoA + pentadecanoylcarnitine ⇌ L-carnitine + pentadecanoyl-CoA | endoplasmic reticulum | 2.3.1.7 | CRAT | -
solute carrier (L-carnitine) | L-carnitine [cytosol] + L-palmitoylcarnitine [endoplasmic reticulum] ⇌ L-carnitine [endoplasmic reticulum] + L-palmitoylcarnitine [cytosol] | several | - | SLC22A5 | 14598172, 18406340, 6361812, 8132483, 1735445, 1988962, 2351134, 2355017, 7892212, 9399886
palmitoyl-CoA:L-carnitine O-palmitoyltransferase | CoA + L-palmitoylcarnitine ⇌ L-carnitine + palmitoyl-CoA | endoplasmic reticulum | 2.3.1.7 | CRAT | 1735445, 1988962, 2355017, 6361812, 7892212, 7711730
solute carrier (hexadecenoylcarnitine(9)) | hexadecenoylcarnitine(9) [endoplasmic reticulum] + L-carnitine [cytosol] ⇌ hexadecenoylcarnitine(9) [cytosol] + L-carnitine [endoplasmic reticulum] | several | - | SLC22A5 | -
carnitine O-acetyltransferase (7-hexadecenoyl-CoA) | 7-hexadecenoyl-CoA + L-carnitine ⇌ CoA + hexadecenoylcarnitine(9) | endoplasmic reticulum | 2.3.1.7 | CRAT | -
solute carrier (L-carnitine) | L-carnitine [cytosol] + palmitoleoyl-carnitine [endoplasmic reticulum] ⇌ L-carnitine [endoplasmic reticulum] + palmitoleoyl-carnitine [cytosol] | several | - | SLC22A5 | 14598172, 18406340, 6361812, 8132483, 1735445, 1988962, 2351134, 2355017, 7892212
palmitoyl-CoA:L-carnitine O-palmitoyltransferase | CoA + palmitoleoyl-carnitine ⇌ L-carnitine + palmitoleoyl-CoA | endoplasmic reticulum | 2.3.1.7 | CRAT | 1735445, 1988962, 2355017, 6361812, 7892212
solute carrier (heptadecanoylcarnitine) | heptadecanoylcarnitine [endoplasmic reticulum] + L-carnitine [cytosol] ⇌ heptadecanoylcarnitine [cytosol] + L-carnitine [endoplasmic reticulum] | several | - | SLC22A5 | -
carnitine O-acetyltransferase (heptadecanoylcarnitine) | CoA + heptadecanoylcarnitine ⇌ heptadecanoyl-CoA + L-carnitine | endoplasmic reticulum | 2.3.1.7 | CRAT | -
solute carrier (heptadecenoylcarnitine(7)) | heptadecenoylcarnitine(7) [endoplasmic reticulum] + L-carnitine [cytosol] ⇌ heptadecenoylcarnitine(7) [cytosol] + L-carnitine [endoplasmic reticulum] | several | - | SLC22A5 | -
carnitine O-acetyltransferase ((10Z)-heptadecenoyl-CoA) | (10Z)-heptadecenoyl-CoA + L-carnitine ⇌ CoA + heptadecenoylcarnitine(7) | endoplasmic reticulum | 2.3.1.7 | CRAT | -
solute carrier (heptadecenoylcarnitine(8)) | heptadecenoylcarnitine(8) [endoplasmic reticulum] + L-carnitine [cytosol] ⇌ heptadecenoylcarnitine(8) [cytosol] + L-carnitine [endoplasmic reticulum] | several | - | SLC22A5 | -
carnitine O-acetyltransferase (9-heptadecenoyl-CoA) | 9-heptadecenoyl-CoA + L-carnitine ⇌ CoA + heptadecenoylcarnitine(8) | endoplasmic reticulum | 2.3.1.7 | CRAT | -
solute carrier (L-carnitine) | L-carnitine [cytosol] + stearoylcarnitine [endoplasmic reticulum] ⇌ L-carnitine [endoplasmic reticulum] + stearoylcarnitine [cytosol] | several | - | SLC22A5 | -
carnitine O-acetyltransferase (stearoylcarnitine) | CoA + stearoylcarnitine ⇌ L-carnitine + stearoyl-CoA | endoplasmic reticulum | 2.3.1.7 | CRAT | -
solute carrier (L-carnitine) | L-carnitine [cytosol] + octadecenoylcarnitine(5) [endoplasmic reticulum] ⇌ L-carnitine [endoplasmic reticulum] + octadecenoylcarnitine(5) [cytosol] | several | - | SLC22A5 | -
carnitine O-acetyltransferase ((13Z)-octadecenoyl-CoA) | (13Z)-octadecenoyl-CoA + L-carnitine ⇌ CoA + octadecenoylcarnitine(5) | endoplasmic reticulum | 2.3.1.7 | CRAT | -
solute carrier (L-carnitine) | L-carnitine [cytosol] + (11Z)-octadecenoylcarnitine [endoplasmic reticulum] ⇌ L-carnitine [endoplasmic reticulum] + (11Z)-octadecenoylcarnitine [cytosol] | several | - | SLC22A5 | -
carnitine O-acetyltransferase (octadecenoylcarnitine(7)) | CoA + (11Z)-octadecenoylcarnitine ⇌ cis-vaccenoyl-CoA + L-carnitine | endoplasmic reticulum | 2.3.1.7 | CRAT | -
solute carrier (L-carnitine) | L-carnitine [endoplasmic reticulum] + L-oleoylcarnitine [cytosol] → L-carnitine [cytosol] + L-oleoylcarnitine [endoplasmic reticulum] | several | - | SLC22A5 | 14598172, 18406340, 6361812, 8132483, 1735445, 1988962, 2351134, 2355017, 7892212
solute carrier (L-carnitine) | L-carnitine [cytosol] + (7Z)-octadecenoylcarnitine [endoplasmic reticulum] ⇌ L-carnitine [endoplasmic reticulum] + (7Z)-octadecenoylcarnitine [cytosol] | several | - | SLC22A5 | -
carnitine O-acetyltransferase (L-oleoylcarnitine) | CoA + L-oleoylcarnitine ⇌ L-carnitine + oleoyl-CoA | endoplasmic reticulum | 2.3.1.7 | CRAT | 1735445, 1988962, 2355017, 6361812, 7892212
solute carrier ((9E)-octadecenoylcarnitine) | (9E)-octadecenoylcarnitine [cytosol] + L-carnitine [endoplasmic reticulum] → (9E)-octadecenoylcarnitine [endoplasmic reticulum] + L-carnitine [cytosol] | several | - | SLC22A5 | -
carnitine O-acetyltransferase ((9E)-octadecenoylcarnitine) | (9E)-octadecenoylcarnitine + CoA → (9E)-octadecenoyl-CoA + L-carnitine | endoplasmic reticulum | 2.3.1.7 | CRAT | -
carnitine O-acetyltransferase ((7Z)-octadecenoyl-CoA) | (7Z)-octadecenoyl-CoA + L-carnitine ⇌ CoA + (7Z)-octadecenoylcarnitine | endoplasmic reticulum | 2.3.1.7 | CRAT | -
solute carrier ((6Z,9Z)-octadecadienoylcarnitine) | (6Z,9Z)-octadecadienoylcarnitine [cytosol] + L-carnitine [endoplasmic reticulum] → (6Z,9Z)-octadecadienoylcarnitine [endoplasmic reticulum] + L-carnitine [cytosol] | several | - | SLC22A5 | -
carnitine O-acetyltransferase ((6Z,9Z)-octadecadienoylcarnitine) | (6Z,9Z)-octadecadienoylcarnitine + CoA → (6Z,9Z)-octadecadienoyl-CoA + L-carnitine | endoplasmic reticulum | 2.3.1.7 | CRAT | -
solute carrier (L-carnitine) | L-carnitine [cytosol] + nonadecanoylcarnitine [endoplasmic reticulum] ⇌ L-carnitine [endoplasmic reticulum] + nonadecanoylcarnitine [cytosol] | several | - | SLC22A5 | -
carnitine O-acetyltransferase (nonadecanoylcarnitine) | CoA + nonadecanoylcarnitine ⇌ L-carnitine + nonadecanoyl-CoA | endoplasmic reticulum | 2.3.1.7 | CRAT | -
solute carrier (eicosanoylcarnitine) | eicosanoylcarnitine [endoplasmic reticulum] + L-carnitine [cytosol] ⇌ eicosanoylcarnitine [cytosol] + L-carnitine [endoplasmic reticulum] | several | - | SLC22A5 | -
carnitine O-acetyltransferase (eicosanoylcarnitine) | CoA + eicosanoylcarnitine ⇌ eicosanoyl-CoA + L-carnitine | endoplasmic reticulum | 2.3.1.7 | CRAT | -
solute carrier (eicosenoylcarnitine(9)) | eicosenoylcarnitine(9) [endoplasmic reticulum] + L-carnitine [cytosol] ⇌ eicosenoylcarnitine(9) [cytosol] + L-carnitine [endoplasmic reticulum] | several | - | SLC22A5 | -
carnitine O-acetyltransferase ((11Z)-eicosenoyl-CoA) | (11Z)-eicosenoyl-CoA + L-carnitine ⇌ CoA + eicosenoylcarnitine(9) | endoplasmic reticulum | 2.3.1.7 | CRAT | -
solute carrier (eicosenoylcarnitine(11)) | eicosenoylcarnitine(11) [endoplasmic reticulum] + L-carnitine [cytosol] ⇌ eicosenoylcarnitine(11) [cytosol] + L-carnitine [endoplasmic reticulum] | several | - | SLC22A5 | -
carnitine O-acetyltransferase (9-eicosenoyl-CoA) | 9-eicosenoyl-CoA + L-carnitine ⇌ CoA + eicosenoylcarnitine(11) | endoplasmic reticulum | 2.3.1.7 | CRAT | -
solute carrier (eicosenoylcarnitine(7)) | eicosenoylcarnitine(7) [endoplasmic reticulum] + L-carnitine [cytosol] ⇌ eicosenoylcarnitine(7) [cytosol] + L-carnitine [endoplasmic reticulum] | several | - | SLC22A5 | -
carnitine O-acetyltransferase ((13Z)-eicosenoyl-CoA) | (13Z)-eicosenoyl-CoA + L-carnitine ⇌ CoA + eicosenoylcarnitine(7) | endoplasmic reticulum | 2.3.1.7 | CRAT | -
solute carrier ((8Z,11Z)-eicosadienoylcarnitine) | (8Z,11Z)-eicosadienoylcarnitine [cytosol] + L-carnitine [endoplasmic reticulum] ⇌ (8Z,11Z)-eicosadienoylcarnitine [endoplasmic reticulum] + L-carnitine [cytosol] | several | - | SLC22A5 | -
carnitine O-acetyltransferase ((8Z,11Z)-eicosadienoyl-CoA) | (8Z,11Z)-eicosadienoyl-CoA + L-carnitine ⇌ (8Z,11Z)-eicosadienoylcarnitine + CoA | endoplasmic reticulum | 2.3.1.7 | CRAT | -
solute carrier ((5Z,8Z,11Z)-eicosatrienoylcarnitine) | (5Z,8Z,11Z)-eicosatrienoylcarnitine [cytosol] + L-carnitine [endoplasmic reticulum] ⇌ (5Z,8Z,11Z)-eicosatrienoylcarnitine [endoplasmic reticulum] + L-carnitine [cytosol] | several | - | SLC22A5 | -
carnitine O-acetyltransferase ((5Z,8Z,11Z)-eicosatrienoyl-CoA) | (5Z,8Z,11Z)-eicosatrienoyl-CoA + L-carnitine ⇌ (5Z,8Z,11Z)-eicosatrienoylcarnitine + CoA | endoplasmic reticulum | 2.3.1.7 | CRAT | -
solute carrier (heneicosanoylcarnitine) | heneicosanoylcarnitine [endoplasmic reticulum] + L-carnitine [cytosol] ⇌ heneicosanoylcarnitine [cytosol] + L-carnitine [endoplasmic reticulum] | several | - | SLC22A5 | -
carnitine O-acetyltransferase (heneicosanoylcarnitine) | CoA + heneicosanoylcarnitine ⇌ heneicosanoyl-CoA + L-carnitine | endoplasmic reticulum | 2.3.1.7 | CRAT | -
solute carrier (docosanoylcarnitine) | docosanoylcarnitine [endoplasmic reticulum] + L-carnitine [cytosol] ⇌ docosanoylcarnitine [cytosol] + L-carnitine [endoplasmic reticulum] | several | - | SLC22A5 | -
carnitine O-acetyltransferase (docosanoylcarnitine) | CoA + docosanoylcarnitine ⇌ docosanoyl-CoA + L-carnitine | endoplasmic reticulum | 2.3.1.7 | CRAT | -
solute carrier (docosenoylcarnitine) | docosenoylcarnitine [endoplasmic reticulum] + L-carnitine [cytosol] ⇌ docosenoylcarnitine [cytosol] + L-carnitine [endoplasmic reticulum] | several | - | SLC22A5 | -
carnitine O-acetyltransferase ((13Z)-docosenoyl-CoA) | (13Z)-docosenoyl-CoA + L-carnitine ⇌ CoA + docosenoylcarnitine | endoplasmic reticulum | 2.3.1.7 | CRAT | -
solute carrier (docosenoylcarnitine(11)) | docosenoylcarnitine(11) [endoplasmic reticulum] + L-carnitine [cytosol] ⇌ docosenoylcarnitine(11) [cytosol] + L-carnitine [endoplasmic reticulum] | several | - | SLC22A5 | -
carnitine O-acetyltransferase ((11Z)-docosenoyl-CoA) | (11Z)-docosenoyl-CoA + L-carnitine ⇌ CoA + docosenoylcarnitine(11) | endoplasmic reticulum | 2.3.1.7 | CRAT | -
solute carrier (L-carnitine) | L-carnitine [cytosol] + octadecatrienoylcarnitine [endoplasmic reticulum] ⇌ L-carnitine [endoplasmic reticulum] + octadecatrienoylcarnitine [cytosol] | several | - | SLC22A5 | -
carnitine O-acetyltransferase (octadecatrienoylcarnitine) | CoA + octadecatrienoylcarnitine ⇌ L-carnitine + linolenoyl-CoA | endoplasmic reticulum | 2.3.1.7 | CRAT | -
solute carrier ((6Z,9Z,12Z,15Z)-octadecatetraenoylcarnitine) | (6Z,9Z,12Z,15Z)-octadecatetraenoylcarnitine [cytosol] + L-carnitine [endoplasmic reticulum] ⇌ (6Z,9Z,12Z,15Z)-octadecatetraenoylcarnitine [endoplasmic reticulum] + L-carnitine [cytosol] | several | - | SLC22A5 | -
carnitine O-acetyltransferase ((6Z,9Z,12Z,15Z)-octadecatetraenoyl-CoA) | (6Z,9Z,12Z,15Z)-octadecatetraenoyl-CoA + L-carnitine ⇌ (6Z,9Z,12Z,15Z)-octadecatetraenoylcarnitine + CoA | endoplasmic reticulum | 2.3.1.7 | CRAT | -
solute carrier ((8Z,11Z,14Z,17Z)-eicosatetraenoylcarnitine) | (8Z,11Z,14Z,17Z)-eicosatetraenoylcarnitine [cytosol] + L-carnitine [endoplasmic reticulum] ⇌ (8Z,11Z,14Z,17Z)-eicosatetraenoylcarnitine [endoplasmic reticulum] + L-carnitine [cytosol] | several | - | SLC22A5 | -
carnitine O-acetyltransferase ((8Z,11Z,14Z,17Z)-eicosatetraenoyl-CoA) | (8Z,11Z,14Z,17Z)-eicosatetraenoyl-CoA + L-carnitine ⇌ (8Z,11Z,14Z,17Z)-eicosatetraenoylcarnitine + CoA | endoplasmic reticulum | 2.3.1.7 | CRAT | -
solute carrier ((5Z,8Z,11Z,14Z,17Z)-eicosapentaenoylcarnitine) | (5Z,8Z,11Z,14Z,17Z)-eicosapentaenoylcarnitine [cytosol] + L-carnitine [endoplasmic reticulum] ⇌ (5Z,8Z,11Z,14Z,17Z)-eicosapentaenoylcarnitine [endoplasmic reticulum] + L-carnitine [cytosol] | several | - | SLC22A5 | -
carnitine O-acetyltransferase ((5Z,8Z,11Z,14Z,17Z)-eicosapentaenoyl-CoA) | (5Z,8Z,11Z,14Z,17Z)-eicosapentaenoyl-CoA + L-carnitine ⇌ (5Z,8Z,11Z,14Z,17Z)-eicosapentaenoylcarnitine + CoA | endoplasmic reticulum | 2.3.1.7 | CRAT | -
solute carrier ((7Z,10Z,13Z,16Z,19Z)-docosapentaenoylcarnitine) | (7Z,10Z,13Z,16Z,19Z)-docosapentaenoylcarnitine [cytosol] + L-carnitine [endoplasmic reticulum] ⇌ (7Z,10Z,13Z,16Z,19Z)-docosapentaenoylcarnitine [endoplasmic reticulum] + L-carnitine [cytosol] | several | - | SLC22A5 | -
carnitine O-acetyltransferase ((7Z,10Z,13Z,16Z,19Z)-docosapentaenoyl-CoA) | (7Z,10Z,13Z,16Z,19Z)-docosapentaenoyl-CoA + L-carnitine ⇌ (7Z,10Z,13Z,16Z,19Z)-docosapentaenoylcarnitine + CoA | endoplasmic reticulum | 2.3.1.7 | CRAT | -
solute carrier (docosahexaenoylcarnitine) | docosahexaenoylcarnitine [endoplasmic reticulum] + L-carnitine [cytosol] ⇌ docosahexaenoylcarnitine [cytosol] + L-carnitine [endoplasmic reticulum] | several | - | SLC22A5 | -
carnitine O-acetyltransferase ((4Z,7Z,10Z,13Z,16Z,19Z)-docosahexaenoyl-CoA) | (4Z,7Z,10Z,13Z,16Z,19Z)-docosahexaenoyl-CoA + L-carnitine ⇌ CoA + docosahexaenoylcarnitine | endoplasmic reticulum | 2.3.1.7 | CRAT | -
solute carrier ((11Z,14Z,17Z)-eicosatrienoylcarnitine) | (11Z,14Z,17Z)-eicosatrienoylcarnitine [cytosol] + L-carnitine [endoplasmic reticulum] ⇌ (11Z,14Z,17Z)-eicosatrienoylcarnitine [endoplasmic reticulum] + L-carnitine [cytosol] | several | - | SLC22A5 | -
carnitine O-acetyltransferase ((11Z,14Z,17Z)-eicosatrienoyl-CoA) | (11Z,14Z,17Z)-eicosatrienoyl-CoA + L-carnitine ⇌ (11Z,14Z,17Z)-eicosatrienoylcarnitine + CoA | endoplasmic reticulum | 2.3.1.7 | CRAT | -
solute carrier (13,16,19-docosatrienoylcarnitine) | 13,16,19-docosatrienoylcarnitine [cytosol] + L-carnitine [endoplasmic reticulum] ⇌ 13,16,19-docosatrienoylcarnitine [endoplasmic reticulum] + L-carnitine [cytosol] | several | - | SLC22A5 | -
carnitine O-acetyltransferase (13,16,19-docosatrienoyl-CoA) | 13,16,19-docosatrienoyl-CoA + L-carnitine ⇌ 13,16,19-docosatrienoylcarnitine + CoA | endoplasmic reticulum | 2.3.1.7 | CRAT | -
solute carrier (10,13,16,19-docosatetraenoylcarnitine) | 10,13,16,19-docosatetraenoylcarnitine [cytosol] + L-carnitine [endoplasmic reticulum] ⇌ 10,13,16,19-docosatetraenoylcarnitine [endoplasmic reticulum] + L-carnitine [cytosol] | several | - | SLC22A5 | -
carnitine O-acetyltransferase (10,13,16,19-docosatetraenoyl-CoA) | 10,13,16,19-docosatetraenoyl-CoA + L-carnitine ⇌ 10,13,16,19-docosatetraenoylcarnitine + CoA | endoplasmic reticulum | 2.3.1.7 | CRAT | -
solute carrier (12,15,18,21-tetracosatetraenoylcarnitine) | 12,15,18,21-tetracosatetraenoylcarnitine [cytosol] + L-carnitine [endoplasmic reticulum] ⇌ 12,15,18,21-tetracosatetraenoylcarnitine [endoplasmic reticulum] + L-carnitine [cytosol] | several | - | SLC22A5 | -
carnitine O-acetyltransferase (12,15,18,21-tetracosatetraenoyl-CoA) | 12,15,18,21-tetracosatetraenoyl-CoA + L-carnitine ⇌ 12,15,18,21-tetracosatetraenoylcarnitine + CoA | endoplasmic reticulum | 2.3.1.7 | CRAT | -
solute carrier (L-carnitine) | L-carnitine [cytosol] + linoleic-carnitine [endoplasmic reticulum] ⇌ L-carnitine [endoplasmic reticulum] + linoleic-carnitine [cytosol] | several | - | SLC22A5 | -
palmitoyl-CoA:L-carnitine O-palmitoyltransferase | CoA + linoleic-carnitine ⇌ L-carnitine + linoleoyl-CoA | endoplasmic reticulum | 2.3.1.7 | CRAT | -
solute carrier (gamma-linolenoylcarnitine) | gamma-linolenoylcarnitine [endoplasmic reticulum] + L-carnitine [cytosol] ⇌ gamma-linolenoylcarnitine [cytosol] + L-carnitine [endoplasmic reticulum] | several | - | SLC22A5 | -
carnitine O-acetyltransferase (gamma-linolenoylcarnitine) | CoA + gamma-linolenoylcarnitine ⇌ gamma-linolenoyl-CoA + L-carnitine | endoplasmic reticulum | 2.3.1.7 | CRAT | -
solute carrier (eicosatrienoylcarnitine) | eicosatrienoylcarnitine [endoplasmic reticulum] + L-carnitine [cytosol] ⇌ eicosatrienoylcarnitine [cytosol] + L-carnitine [endoplasmic reticulum] | several | - | SLC22A5 | -
carnitine O-acetyltransferase (eicosatrienoylcarnitine) | CoA + eicosatrienoylcarnitine ⇌ dihomo-gamma-linolenoyl-CoA + L-carnitine | endoplasmic reticulum | 2.3.1.7 | CRAT | -
solute carrier (arachidonyl-carnitine) | arachidonyl-carnitine [endoplasmic reticulum] + L-carnitine [cytosol] ⇌ arachidonyl-carnitine [cytosol] + L-carnitine [endoplasmic reticulum] | several | - | SLC22A5 | -
palmitoyl-CoA:L-carnitine O-palmitoyltransferase | arachidonyl-carnitine + CoA ⇌ arachidonoyl-CoA + L-carnitine | endoplasmic reticulum | 2.3.1.7 | CRAT | -
solute carrier (L-carnitine) | L-carnitine [cytosol] + docosatetraenoylcarnitine [endoplasmic reticulum] ⇌ L-carnitine [endoplasmic reticulum] + docosatetraenoylcarnitine [cytosol] | several | - | SLC22A5 | -
carnitine O-acetyltransferase ((7Z,10Z,13Z,16Z)-docosatetraenoyl-CoA) | (7Z,10Z,13Z,16Z)-docosatetraenoyl-CoA + L-carnitine ⇌ CoA + docosatetraenoylcarnitine | endoplasmic reticulum | 2.3.1.7 | CRAT | -
solute carrier ((4Z,7Z,10Z,13Z,16Z)-docosapentaenoylcarnitine) | (4Z,7Z,10Z,13Z,16Z)-docosapentaenoylcarnitine [cytosol] + L-carnitine [endoplasmic reticulum] ⇌ (4Z,7Z,10Z,13Z,16Z)-docosapentaenoylcarnitine [endoplasmic reticulum] + L-carnitine [cytosol] | several | - | SLC22A5 | -
carnitine O-acetyltransferase ((4Z,7Z,10Z,13Z,16Z)-docosapentaenoyl-CoA) | (4Z,7Z,10Z,13Z,16Z)-docosapentaenoyl-CoA + L-carnitine ⇌ (4Z,7Z,10Z,13Z,16Z)-docosapentaenoylcarnitine + CoA | endoplasmic reticulum | 2.3.1.7 | CRAT | -
solute carrier (eicosadienoylcarnitine) | eicosadienoylcarnitine [endoplasmic reticulum] + L-carnitine [cytosol] ⇌ eicosadienoylcarnitine [cytosol] + L-carnitine [endoplasmic reticulum] | several | - | SLC22A5 | -
carnitine O-acetyltransferase ((11Z,14Z)-eicosadienoyl-CoA) | (11Z,14Z)-eicosadienoyl-CoA + L-carnitine ⇌ CoA + eicosadienoylcarnitine | endoplasmic reticulum | 2.3.1.7 | CRAT | -
solute carrier ((13Z,16Z)-docosadienoylcarnitine) | (13Z,16Z)-docosadienoylcarnitine [cytosol] + L-carnitine [endoplasmic reticulum] ⇌ (13Z,16Z)-docosadienoylcarnitine [endoplasmic reticulum] + L-carnitine [cytosol] | several | - | SLC22A5 | -
carnitine O-acetyltransferase ((13Z,16Z)-docosadienoyl-CoA) | (13Z,16Z)-docosadienoyl-CoA + L-carnitine ⇌ (13Z,16Z)-docosadienoylcarnitine + CoA + H+ | endoplasmic reticulum | 2.3.1.7 | CRAT | -
solute carrier (10,13,16-docosatrienoylcarnitine) | 10,13,16-docosatrienoylcarnitine [cytosol] + L-carnitine [endoplasmic reticulum] ⇌ 10,13,16-docosatrienoylcarnitine [endoplasmic reticulum] + L-carnitine [cytosol] | several | - | SLC22A5 | -
carnitine O-acetyltransferase (10,13,16-docosatrienoyl-CoA) | 10,13,16-docosatrienoyl-CoA + L-carnitine ⇌ 10,13,16-docosatrienoylcarnitine + CoA | endoplasmic reticulum | 2.3.1.7 | CRAT | -
carnitine O-palmitoyltransferase (tricosanoylcarnitine) | CoA + tricosanoylcarnitine ⇌ L-carnitine + tricosanoyl-CoA | cytosol | 2.3.1.21 | CPT1A or CPT1C or CPT1B | -
solute carrier (L-carnitine) | L-carnitine [cytosol] + tricosanoylcarnitine [endoplasmic reticulum] ⇌ L-carnitine [endoplasmic reticulum] + tricosanoylcarnitine [cytosol] | several | - | SLC22A5 | -
carnitine O-acetyltransferase (tricosanoylcarnitine) | CoA + tricosanoylcarnitine ⇌ L-carnitine + tricosanoyl-CoA | endoplasmic reticulum | 2.3.1.7 | CRAT | -
solute carrier (L-carnitine) | L-carnitine [cytosol] + tetracosanoylcarnitine [endoplasmic reticulum] ⇌ L-carnitine [endoplasmic reticulum] + tetracosanoylcarnitine [cytosol] | several | - | SLC22A5 | -
carnitine O-acetyltransferase (tetracosanoylcarnitine) | CoA + tetracosanoylcarnitine ⇌ L-carnitine + tetracosanoyl-CoA | endoplasmic reticulum | 2.3.1.7 | CRAT | -
solute carrier ((15Z)-tetracosenoylcarnitine) | (15Z)-tetracosenoylcarnitine [cytosol] + L-carnitine [endoplasmic reticulum] ⇌ (15Z)-tetracosenoylcarnitine [endoplasmic reticulum] + L-carnitine [cytosol] | several | - | SLC22A5 | -
carnitine O-acetyltransferase ((15Z)-tetracosenoyl-CoA) | (15Z)-tetracosenoyl-CoA + L-carnitine ⇌ (15Z)-tetracosenoylcarnitine + CoA | endoplasmic reticulum | 2.3.1.7 | CRAT | -
carnitine O-palmitoyltransferase (tetracosanoylcarnitine) | CoA + tetracosanoylcarnitine ⇌ L-carnitine + tetracosanoyl-CoA | cytosol | 2.3.1.21 | CPT1A or CPT1C or CPT1B | -
carnitine O-palmitoyltransferase ((15Z)-tetracosenoyl-CoA) | (15Z)-tetracosenoyl-CoA + L-carnitine ⇌ (15Z)-tetracosenoylcarnitine + CoA | cytosol | 2.3.1.21 | CPT1A or CPT1C or CPT1B | -
carnitine O-palmitoyltransferase (hexacosanoylcarnitine) | CoA + hexacosanoylcarnitine ⇌ hexacosanoyl-CoA + L-carnitine | cytosol | 2.3.1.21 | CPT1A or CPT1C or CPT1B | -
solute carrier (hexacosanoylcarnitine) | hexacosanoylcarnitine [endoplasmic reticulum] + L-carnitine [cytosol] ⇌ hexacosanoylcarnitine [cytosol] + L-carnitine [endoplasmic reticulum] | several | - | SLC22A5 | -
carnitine O-acetyltransferase (hexacosanoylcarnitine) | CoA + hexacosanoylcarnitine ⇌ hexacosanoyl-CoA + L-carnitine | endoplasmic reticulum | 2.3.1.7 | CRAT | -
solute carrier (hexacosenoylcarnitine) | hexacosenoylcarnitine [endoplasmic reticulum] + L-carnitine [cytosol] ⇌ hexacosenoylcarnitine [cytosol] + L-carnitine [endoplasmic reticulum] | several | - | SLC22A5 | -
carnitine O-palmitoyltransferase (hexacosenoylcarnitine) | CoA + hexacosenoylcarnitine ⇌ hexacosenoyl-CoA + L-carnitine | cytosol | 2.3.1.21 | CPT1A or CPT1C or CPT1B | -
carnitine O-palmitoyltransferase ((9Z,12Z,15Z,18Z,21Z)-tetracosapentaenoyl-CoA) | (9Z,12Z,15Z,18Z,21Z)-tetracosapentaenoyl-CoA + L-carnitine ⇌ (9Z,12Z,15Z,18Z,21Z)-tetracosapentaenoylcarnitine + CoA | cytosol | 2.3.1.21 | CPT1A or CPT1C or CPT1B | -
solute carrier ((9Z,12Z,15Z,18Z,21Z)-tetracosapentaenoylcarnitine) | (9Z,12Z,15Z,18Z,21Z)-tetracosapentaenoylcarnitine [cytosol] + L-carnitine [endoplasmic reticulum] ⇌ (9Z,12Z,15Z,18Z,21Z)-tetracosapentaenoylcarnitine [endoplasmic reticulum] + L-carnitine [cytosol] | several | - | SLC22A5 | -
carnitine O-acetyltransferase ((9Z,12Z,15Z,18Z,21Z)-tetracosapentaenoyl-CoA) | (9Z,12Z,15Z,18Z,21Z)-tetracosapentaenoyl-CoA + L-carnitine ⇌ (9Z,12Z,15Z,18Z,21Z)-tetracosapentaenoylcarnitine + CoA | endoplasmic reticulum | 2.3.1.7 | CRAT | -
carnitine O-palmitoyltransferase ((9Z,12Z,15Z,18Z)-tetracosatetraenoyl-CoA) | (9Z,12Z,15Z,18Z)-tetracosatetraenoyl-CoA + L-carnitine ⇌ (9Z,12Z,15Z,18Z)-tetracosatetraenoylcarnitine + CoA | cytosol | 2.3.1.21 | CPT1A or CPT1B | -
solute carrier ((9Z,12Z,15Z,18Z)-tetracosatetraenoylcarnitine) | (9Z,12Z,15Z,18Z)-tetracosatetraenoylcarnitine [cytosol] + L-carnitine [endoplasmic reticulum] ⇌ (9Z,12Z,15Z,18Z)-tetracosatetraenoylcarnitine [endoplasmic reticulum] + L-carnitine [cytosol] | several | - | SLC22A5 | -
carnitine O-acetyltransferase ((9Z,12Z,15Z,18Z)-tetracosatetraenoyl-CoA) | (9Z,12Z,15Z,18Z)-tetracosatetraenoyl-CoA + L-carnitine ⇌ (9Z,12Z,15Z,18Z)-tetracosatetraenoylcarnitine + CoA | endoplasmic reticulum | 2.3.1.7 | CRAT | -
carnitine O-palmitoyltransferase ((6Z,9Z,12Z,15Z,18Z)-tetracosapentaenoyl-CoA) | (6Z,9Z,12Z,15Z,18Z)-tetracosapentaenoyl-CoA + L-carnitine ⇌ (6Z,9Z,12Z,15Z,18Z)-tetracosapentaenoylcarnitine + CoA | cytosol | 2.3.1.21 | CPT1A or CPT1C or CPT1B | -
solute carrier ((6Z,9Z,12Z,15Z,18Z)-tetracosapentaenoylcarnitine) | (6Z,9Z,12Z,15Z,18Z)-tetracosapentaenoylcarnitine [cytosol] + L-carnitine [endoplasmic reticulum] ⇌ (6Z,9Z,12Z,15Z,18Z)-tetracosapentaenoylcarnitine [endoplasmic reticulum] + L-carnitine [cytosol] | several | - | SLC22A5 | -
carnitine O-acetyltransferase ((6Z,9Z,12Z,15Z,18Z)-tetracosapentaenoyl-CoA) | (6Z,9Z,12Z,15Z,18Z)-tetracosapentaenoyl-CoA + L-carnitine ⇌ (6Z,9Z,12Z,15Z,18Z)-tetracosapentaenoylcarnitine + CoA | endoplasmic reticulum | 2.3.1.7 | CRAT | -
carnitine O-palmitoyltransferase | (6Z,9Z,12Z,15Z,18Z,21Z)-tetracosahexaenoyl-CoA + L-carnitine ⇌ (6Z,9Z,12Z,15Z,18Z,21Z)-tetracosahexaenoylcarnitine + CoA | cytosol | 2.3.1.21 | CPT1A or CPT1C or CPT1B | -
solute carrier ((6Z,9Z,12Z,15Z,18Z,21Z)-tetracosahexaenoylcarnitine) | (6Z,9Z,12Z,15Z,18Z,21Z)-tetracosahexaenoylcarnitine [cytosol] + L-carnitine [endoplasmic reticulum] ⇌ (6Z,9Z,12Z,15Z,18Z,21Z)-tetracosahexaenoylcarnitine [endoplasmic reticulum] + L-carnitine [cytosol] | several | - | SLC22A5 | -
carnitine O-acetyltransferase ((6Z,9Z,12Z,15Z,18Z,21Z)-tetracosahexaenoyl-CoA) | (6Z,9Z,12Z,15Z,18Z,21Z)-tetracosahexaenoyl-CoA + L-carnitine ⇌ (6Z,9Z,12Z,15Z,18Z,21Z)-tetracosahexaenoylcarnitine + CoA | endoplasmic reticulum | 2.3.1.7 | CRAT | -
carnitine O-acetyltransferase (hexacosenoylcarnitine) | CoA + hexacosenoylcarnitine ⇌ hexacosenoyl-CoA + L-carnitine | endoplasmic reticulum | 2.3.1.7 | CRAT | -

Subsystem: Carnitine shuttle (endoplasmic reticular)